Pathway: Methane metabolism - Helicobacter pylori Shi112
KEGG pathway hhp00680
Organism: Helicobacter pylori Shi112 (Prokaryotes > Bacteria > Campylobacterota > Helicobacter)
Genes are placed on KEGG's reference pathway by orthology. The organism may not use every step.
Class: Metabolism > Energy metabolism

Methane is metabolized principally by methanotrophs and methanogens in the global carbon cycle. Methanotrophs consume methane as the only source of carbon, while methanogens produce methane as a metabolic byproduct. Methylotrophs, which are microorganisms that can obtain energy for growth by oxidizing one-carbon compounds, such as methanol and methane, are situated between methanotrophs and methanogens. Methanogens can obtain energy for growth by converting a limited number of substrates to methane under anaerobic conditions. Three types of methanogenic pathways are known: CO2 to methane, methanol to methane, and acetate to methane. Methanogens use 2-mercaptoethanesulfonate (CoM; coenzyme M) as the terminal methyl carrier in methanogenesis and have four enzymes for CoM biosynthesis. Coenzyme B-Coenzyme M heterodisulfide reductase (Hdr), requiring for the final reaction steps of methanogenic pathway, is divided into two types: cytoplasmic HdrABC in most methanogens and membrane-bound HdrED in Methanosarcina species. In methanotrophs and methyltrophs methane is oxidized to form formaldehyde, which is at the diverging point for further oxidation to CO2 for energy source and assimilation for biosynthesis. There are three pathways that convert formaldehyde to C2 or C3 compounds: serine pathway, ribulose monophosphate pathway, and xylulose monophosphate pathway. The first two pathways are found in prokaryotes and the third is found in yeast. As a special case of methylotrophs, various amines can be used as carbon sources in trimethylamine metabolism.

Serine biosynthesis, glycerate-3P => serine (module M00020, partly present):
1) 3-Phospho-D-glycerate => 3-Phosphonooxypyruvate. 3-Phospho-D-glycerate + NAD+ <=> 3-Phosphonooxypyruvate + NADH + H+ (R01513, EC 1.1.1.95). Catalysed by D-3-phosphoglycerate dehydrogenase / 2-oxoglutarate reductase: HPSH112_05230.
2) 3-Phosphonooxypyruvate => O-Phospho-L-serine. Reaction R04173. No gene is listed for this step.
3) O-Phospho-L-serine => L-Serine. O-Phospho-L-serine + H2O <=> L-Serine + Orthophosphate (R00582, EC 3.1.3.3). Catalysed by phosphoserine phosphatase: HPSH112_03750.

Formaldehyde assimilation, xylulose monophosphate pathway (module M00344, partly present):
1) Formaldehyde => Glycerone. Reaction R01440. No gene is listed for this step.
2) Glycerone => Glycerone phosphate. Reaction R01011. No gene is listed for this step.
3) Glycerone phosphate <=> D-Fructose 1,6-bisphosphate. D-Fructose 1,6-bisphosphate <=> Glycerone phosphate + D-Glyceraldehyde 3-phosphate (R01068, EC 4.1.2.13). Catalysed by fructose-bisphosphate aldolase, class II: HPSH112_00860.
4) D-Fructose 1,6-bisphosphate => D-Fructose 6-phosphate. D-Fructose 1,6-bisphosphate + H2O <=> D-Fructose 6-phosphate + Orthophosphate (R00762, EC 3.1.3.11). Catalysed by fructose-1,6-bisphosphatase I: HPSH112_07860.

Further reactions:
* Glycine => L-Serine. 5,10-Methylenetetrahydrofolate + Glycine + H2O <=> Tetrahydrofolate + L-Serine (R00945, EC 2.1.2.1). Catalysed by glycine hydroxymethyltransferase: HPSH112_00900.
* 2-Phospho-D-glycerate <=> Phosphoenolpyruvate. 2-Phospho-D-glycerate <=> Phosphoenolpyruvate + H2O (R00658, EC 4.2.1.11). Catalysed by enolase 1/2/3: eno (HPSH112_00755).
* Acetyl phosphate <=> Acetyl-CoA. Acetyl-CoA + Orthophosphate <=> CoA + Acetyl phosphate (R00230, EC 2.3.1.8). Catalysed by phosphate acetyltransferase: HPSH112_04715.
* Acetate <=> Acetyl-CoA. ATP + Acetate + CoA <=> AMP + Diphosphate + Acetyl-CoA (R00235, EC 6.2.1.1). Catalysed by acetyl-CoA synthetase: HPSH112_02285.
* L-Serine => 5,10-Methylenetetrahydromethanopterin. L-Serine + 5,6,7,8-Tetrahydromethanopterin <=> 5,10-Methylenetetrahydromethanopterin + Glycine + H2O (R09099, EC 2.1.2.1). Catalysed by glycine hydroxymethyltransferase: HPSH112_00900.
* 2-Phospho-D-glycerate <=> 3-Phospho-D-glycerate (R01518, EC 5.4.2.12). Catalysed by 2,3-bisphosphoglycerate-independent phosphoglycerate mutase: HPSH112_05055.
* Acetyl-CoA => Pyruvate. 2 Reduced ferredoxin + Acetyl-CoA + CO2 + 2 H+ <=> 2 Oxidized ferredoxin + Pyruvate + CoA (R01196, EC 1.2.7.1). Catalysed by pyruvate ferredoxin oxidoreductase alpha subunit: porA (HPSH112_05495); pyruvate ferredoxin oxidoreductase beta subunit: HPSH112_05500; pyruvate ferredoxin oxidoreductase delta subunit: porD (HPSH112_05490); pyruvate ferredoxin oxidoreductase gamma subunit: HPSH112_05485.
* Pyruvate => Phosphoenolpyruvate. ATP + Pyruvate + H2O <=> AMP + Phosphoenolpyruvate + Orthophosphate (R00199, EC 2.7.9.2). Catalysed by pyruvate, water dikinase: HPSH112_00580.
* Trimethylamine N-oxide => Trimethylamine. Trimethylamine + 2 Ferricytochrome c + H2O <=> Trimethylamine N-oxide + 2 Ferrocytochrome c + 2 H+ (R02560, EC 1.7.2.3). Catalysed by trimethylamine-N-oxide reductase (cytochrome c): HPSH112_05180.
